Model Exported from COBRA Toolbox (emilpaulitz/PCM): Reactions with no subsystem (part 1 of 2)
Organism: an organism or community that the file does not name
240 reactions and 403 genes.

reaction | equation | compartment | EC | gene rule | PMID
(S)-malate:NADP+ oxidoreductase | Nicotinamide adenine dinucleotide phosphate + Malate <-> Nicotinamide adenine dinucleotide phosphate - reduced + Oxaloacetate + H+, proton | chloroplast | 1.1.1.82 | ATCol_0_5G55590 | -
phosphate:oxaloacetate carboxy-lyase (adding phosphate;phosphoenolpyruvate-forming) | Orthophosphate + Oxaloacetate + H+, proton -> H2O, water + CO2, carbon dioxide + Phosphoenolpyruvate | chloroplast | 4.1.1.31 | - | -
D-Fructose-1,6-bisphosphate 1-phosphohydrolase | H2O, water + Fructose 1,6-bisphosphate -> Orthophosphate + 2 H+, proton + D-Fructose 6-phosphate | chloroplast | 3.1.3.11 | ATCol_0_3G48060 | -
glutathione:NAD+ oxidoreductase | Nicotinamide adenine dinucleotide + 2 Glutathione <-> Nicotinamide adenine dinucleotide - reduced + H+, proton + Glutathione disulfide | chloroplast | 1.8.1.7 | ATCol_0_3G48620 | -
glutathione:NADP+ oxidoreductase | Nicotinamide adenine dinucleotide phosphate - reduced + H+, proton + Glutathione disulfide -> Nicotinamide adenine dinucleotide phosphate + 2 Glutathione | chloroplast | 1.8.1.7 | ATCol_0_3G48620 | -
APS reductase | 2 Glutathione + Adenosine 5-phosphosulfate -> Adenosine 5-monophosphate + 2 H+, proton + Sulfite + Glutathione disulfide | chloroplast | 1.8.4.9 | ATCol_0_1G53860 or ATCol_0_4G18900 or ATCol_0_4G33460 | -
ATP:AMP phosphotransferase | Adenosine 5-triphosphate + Adenosine 5-monophosphate <-> 2 Adenosine 5-diphosphate | chloroplast | 2.7.4.3 | ATCol_0_5G34570 | -
ATP:IDP phosphotransferase | Adenosine 5-triphosphate + H+, proton + IDP <-> Adenosine 5-diphosphate + ITP | chloroplast | 2.7.4.6 | ATCol_0_5G60300 | -
ATP:carbamate phosphotransferase | Adenosine 5-triphosphate + Carbamate <-> Adenosine 5-diphosphate + H+, proton + Carbamoyl phosphate | chloroplast | 6.3.5.5 | ATCol_0_1G36130 or ATCol_0_3G35660 | -
ATP:3-phospho-D-glycerate 1-phosphotransferase | Adenosine 5-triphosphate + 3-Phosphoglycerate <-> Adenosine 5-diphosphate + 3-Phospho-D-glyceroyl phosphate | chloroplast | 2.7.2.3 | ATCol_0_1G50140 or ATCol_0_3G21090 | -
ATP:UMP phosphotransferase | Adenosine 5-triphosphate + Uridine 5-phosphate <-> Adenosine 5-diphosphate + Uridine diphosphate | chloroplast | 2.7.4.14, 2.7.4.22 | At3g18680 | -
ATP:dTDP phosphotransferase | Adenosine 5-triphosphate + H+, proton + dTDP <-> Adenosine 5-diphosphate + dTTP | chloroplast | 2.7.4.6 | At4g11010 or At5g63310 or At4g23900 | -
ATP:dCDP phosphotransferase | Adenosine 5-triphosphate + H+, proton + dCDP <-> Adenosine 5-diphosphate + dCTP | chloroplast | 2.7.4.6 | At4g11010 or At5g63310 or At4g23900 | -
ATP:dUDP phosphotransferase | Adenosine 5-triphosphate + dUDP <-> Adenosine 5-diphosphate + dUTP | chloroplast | 2.7.4.6 | At4g11010 or At5g63310 or At4g23900 | -
ATP:GMP phosphotransferase | Adenosine 5-triphosphate + GMP <-> Adenosine 5-diphosphate + Guanosine diphosphate + 2 H+, proton | chloroplast | 2.7.4.8 | At3g06200 | -
ATP:CMP phosphotransferase | Adenosine 5-triphosphate + Cytidine 5-monophosphate <-> Adenosine 5-diphosphate + CDP | chloroplast | 2.7.4.14, 2.7.4.25 | A0A699GDF5 | -
ADP-glucose:D-fructose 2-alpha-D-glucosyltransferase | Adenosine 5-diphosphate + H+, proton + Sucrose <-> ADP-Glucose + D-Fructose | chloroplast | 2.4.1.13 | At5g49190 | -
2'-deoxyadenosine 5'-diphosphate:oxidized-thioredoxin 2'-oxidoreductase | Adenosine 5-diphosphate + Thioredoxin -> H2O, water + dADP + Thioredoxin disulfide | chloroplast | 1.17.4.1 | - | -
IMP 1,2-hydrolase (decyclizing) | H2O, water + Inosine 5-Monophosphate <-> 5-Formamidoimidazole-4-carboxamide ribotide | chloroplast | 3.5.4.10 | ATCol_0_2G39670 | -
5,10-Methenyltetrahydrofolate 5-hydrolase (decyclizing) | H2O, water + 5,10-Methenyltetrahydrofolate <-> H+, proton + 10-Formyltetrahydrofolate | chloroplast | 3.5.4.9 | ATCol_0_4G15400 | -
GTP:pyruvate 2-O-phosphotransferase | Guanosine diphosphate + Phosphoenolpyruvate + H+, proton -> Pyruvate + Guanosine triphosphate | chloroplast | 2.7.1.40 | (ATCol_0_1G38420 and ATCol_0_3G31320) or (ATCol_0_3G31320 and ATCol_0_5G50560) | -
pyruvate:[dihydrolipoyllysine-residue acetyltransferase]-lipoyllysine 2-oxidoreductase (decarboxylating, acceptor-acetylating) | Pyruvate + H+, proton + (R)-N6-lipoyl-L-lysyl-[protein] -> CO2, carbon dioxide + (R)-N6-(S8-acetyldihydrolipoyl)-L-lysine residue | chloroplast | 1.2.4.1 | ATCol_0_1G10090 or ATCol_0_1G36350 or ATCol_0_2G39250 | -
1-(5-phospho-D-ribosyl)-5-amino-4-imidazolecarboxylate carboxy-lyase | H+, proton + 5-amino-1-(5-phosphonato-D-ribosyl)imidazolium-4-carboxylate <-> CO2, carbon dioxide + 5-Aminoimidazole ribonucleotide | chloroplast | 4.1.1.21 | ATCol_0_2G42190 | -
carbonate hydro-lyase (carbon-dioxide-forming) | H+, proton + Bicarbonate <-> H2O, water + CO2, carbon dioxide | chloroplast | 4.2.1.1 | ATCol_0_3G10540 | -
Phosphoenolpyruvate:D-erythrose-4-phosphate C-(1-carboxyvinyl)transferase (phosphate hydrolysing, 2-carboxy-2-oxoethyl-forming) | H2O, water + Phosphoenolpyruvate + Erythrose 4-phosphate <-> Orthophosphate + 3-Deoxy-D-arabino-heptulosonate-7-phosphate | chloroplast | 2.5.1.54 | ATCol_0_1G30190 or ATCol_0_4G44520 or ATCol_0_4G50790 | -
2-Dehydro-3-deoxy-D-arabino-heptonate 7-phosphate phosphate-lyase (cyclyzing) | 3-Deoxy-D-arabino-heptulosonate-7-phosphate -> Orthophosphate + 3-Dehydroquinate | chloroplast | 4.2.3.4 | ATCol_0_5G63090 | -
3-dehydroquinate hydro-lyase | 3-Dehydroquinate <-> H2O, water + 3-Dehydroshikimate | chloroplast | 4.2.1.10 | ATCol_0_3G15250 | -
Sedoheptulose 1,7-bisphosphate 1-phosphohydrolase | H2O, water + Sedoheptulose 1,7-bisphosphate -> Orthophosphate + Sedoheptulose 7-phosphate | chloroplast | 3.1.3.11, 3.1.3.37 | ATCol_0_3G49710 | -
ATP:Sedoheptulose 7-phosphate 1-phosphotransferase | Adenosine 5-triphosphate + Sedoheptulose 7-phosphate -> Adenosine 5-diphosphate + H+, proton + Sedoheptulose 1,7-bisphosphate | chloroplast | 2.7.1.11 | ATCol_0_2G28080 or ATCol_0_5G58700 | -
ADP:D-ribose-5-phosphate adenylyltransferase | Adenosine 5-diphosphate + 3 H+, proton + D-Ribose 5-phosphate -> Orthophosphate + ADP-ribose | chloroplast | 2.7.7.35 | unknown gene | -
ADP-ribose ribophosphohydrolase | H2O, water + ADP-ribose -> Adenosine 5-monophosphate + 4 H+, proton + D-Ribose 5-phosphate | chloroplast | 3.6.1.13, 3.6.1.21, 3.6.1.53 | At2g42070 or At4g11980 | -
AMP:diphosphate phospho-D-ribosyltransferase | Diphosphate, Pyrophosphate + Adenosine 5-monophosphate <-> 5-Phosphoribosyl 1-pyrophosphate + Adenine | chloroplast | 2.4.2.7 | At1g27450 | -
1-(5-phospho-D-ribosyl)-ATP:diphosphate phospho-alpha-D-ribosyl-transferase | Diphosphate, Pyrophosphate + 1-(5-Phospho-D-ribosyl)-ATP <-> Adenosine 5-triphosphate + 6 H+, proton + 5-Phosphoribosyl 1-pyrophosphate | chloroplast | 2.4.2.17 | ATCol_0_1G18360 or ATCol_0_1G51040 | -
ATP:UDP phosphotransferase | Adenosine 5-triphosphate + Uridine diphosphate -> Adenosine 5-diphosphate + Uridine triphosphate | chloroplast | 2.7.4.6 | ATCol_0_5G60300 | -
UTP:D-fructose-6-phosphate 1-phosphotransferase | Uridine triphosphate + H+, proton + D-Fructose 6-phosphate -> Uridine diphosphate + Fructose 1,6-bisphosphate | chloroplast | 2.7.1.11 | ATCol_0_2G28080 or ATCol_0_5G58700 | -
UTP:pyruvate 2-O-phosphotransferase | Uridine diphosphate + Phosphoenolpyruvate + H+, proton -> Pyruvate + Uridine triphosphate | chloroplast | 2.7.1.40 | (ATCol_0_1G38420 and ATCol_0_3G31320) or (ATCol_0_3G31320 and ATCol_0_5G50560) | -
2-Acetolactate pyruvate-lyase (carboxylating) | ThPP, Thiamine pyrophosphate + 2-Acetolactate <-> Pyruvate + 2-(alpha-Hydroxyethyl)thiamine diphosphate | chloroplast | 2.2.1.6 | ATCol_0_3G42980 | -
AL synthase | Pyruvate + ThPP, Thiamine pyrophosphate + H+, proton -> CO2, carbon dioxide + 2-(alpha-Hydroxyethyl)thiamine diphosphate | chloroplast | 2.2.1.6, 1.2.4.1 | ATCol_0_3G42980 | -
(S)-2-Aceto-2-hydroxybutanoate pyruvate-lyase (carboxylating) | H+, proton + 2-Oxobutanoate + 2-(alpha-Hydroxyethyl)thiamine diphosphate <-> ThPP, Thiamine pyrophosphate + (S)-2-Aceto-2-hydroxybutanoate | chloroplast | 2.2.1.6 | ATCol_0_3G42980 | -
RuBisCO | H2O, water + CO2, carbon dioxide + Ribulose 1,5-bisphosphate -> 2 H+, proton + 2 3-Phosphoglycerate + rubisco carboxylation/oxygenation constraint | chloroplast | 4.1.1.39 | (AtCg00490 and (ATCol_0_1G58520 or ATCol_0_5G36960 or ATCol_0_5G36970)) or (AtCg00490 and (ATCol_0_1G58520 or ATCol_0_5G36960 or ATCol_0_5G36970)) or (AtCg00490 and (ATCol_0_1G58520 or ATCol_0_5G36960 or ATCol_0_5G36970)) or (AtCg00490 and (ATCol_0_1G58520 or ATCol_0_5G36960 or ATCol_0_5G36970)) | -
CTP:pyruvate 2-O-phosphotransferase | Phosphoenolpyruvate + H+, proton + CDP -> Pyruvate + Cytidine triphosphate | chloroplast | 2.7.1.40 | (ATCol_0_1G38420 and ATCol_0_3G31320) or (ATCol_0_3G31320 and ATCol_0_5G50560) | -
Tetrahydrodipicolinate synthase | Pyruvate + Aspartate 4-semialdehyde -> H2O, water + H+, proton + (2S,4S)-4-Hydroxy-2,3,4,5-tetrahydrodipicolinate | chloroplast | 4.3.3.7 | ATCol_0_2G49720 | -
L-histidinol-phosphate phosphohydrolase | H2O, water + L-Histidinol phosphate -> Orthophosphate + 2 H+, proton + L-histidinol | chloroplast | 3.1.3.15 | ATCol_0_4G49940 | -
ITP:pyruvate 2-O-phosphotransferase | Phosphoenolpyruvate + 2 H+, proton + IDP -> Pyruvate + ITP | chloroplast | 2.7.1.40 | (ATCol_0_1G38420 and ATCol_0_3G31320) or (ATCol_0_3G31320 and ATCol_0_5G50560) | -
1-deoxy-D-xylulose-5-phosphate_synthase | Pyruvate + H+, proton + Glyceraldehyde 3-phosphate -> CO2, carbon dioxide + 1-Deoxy-D-xylulose_5-phosphate | chloroplast | 2.2.1.7 | ATCol_0_4G27090 | -
1-deoxy-D-xylulose-5-phosphate_isomeroreductase | Nicotinamide adenine dinucleotide phosphate + 2-C-Methyl-D-erythritol_4-phosphate <-> Nicotinamide adenine dinucleotide phosphate - reduced + H+, proton + 1-Deoxy-D-xylulose_5-phosphate | chloroplast | 1.1.1.267 | ATCol_0_5G59820 | -
CTP:D-fructose-6-phosphate 1-phosphotransferase | Cytidine triphosphate + H+, proton + D-Fructose 6-phosphate -> CDP + Fructose 1,6-bisphosphate | chloroplast | 2.7.1.11 | ATCol_0_2G28080 or ATCol_0_5G58700 | -
ATP:CDP phosphotransferase | Adenosine 5-triphosphate + CDP -> Adenosine 5-diphosphate + Cytidine triphosphate | chloroplast | 2.7.4.6 | ATCol_0_5G60300 | -
2-C-methyl-D-erythritol 4-phosphate cytidylyltransferase | Cytidine triphosphate + H+, proton + 2-C-Methyl-D-erythritol_4-phosphate <-> Diphosphate, Pyrophosphate + 4-Cytidine_5-diphospho-2-C-methyl-D-erythritol | chloroplast | 2.7.7.60 | - | -
inorganic PPiase | H2O, water + Diphosphate, Pyrophosphate -> 2 Orthophosphate + H+, proton | chloroplast | 3.6.1.1 | ATCol_0_5G17560 | -
D-glyceraldehyde-3-phosphate:NAD+ oxidoreductase (phosphorylating) | Nicotinamide adenine dinucleotide + Orthophosphate + Glyceraldehyde 3-phosphate <-> Nicotinamide adenine dinucleotide - reduced + H+, proton + 3-Phospho-D-glyceroyl phosphate | chloroplast | 1.2.1.12, 1.2.1.59 | ATCol_0_1G24610 or ATCol_0_1G69980 | -
D-glyceraldehyde-3-phosphate:NADP+ oxidoreductase (phosphorylating) | Nicotinamide adenine dinucleotide phosphate - reduced + H+, proton + 3-Phospho-D-glyceroyl phosphate -> Nicotinamide adenine dinucleotide phosphate + Orthophosphate + Glyceraldehyde 3-phosphate | chloroplast | 1.2.1.13, 1.2.1.59 | ((ATCol_0_1G21420 or ATCol_0_3G34630) and (ATCol_0_1G41370 or ATCol_0_3G34630)) or ((ATCol_0_1G41370 or ATCol_0_3G34630) and (ATCol_0_1G21420 or ATCol_0_3G34630)) | -
D-Fructose 6-phosphate:D-glyceraldehyde-3-phosphate glycolaldehyde transferase | D-Fructose 6-phosphate + Glyceraldehyde 3-phosphate <-> 2 H+, proton + Xylulose 5-phosphate + Erythrose 4-phosphate | chloroplast | 2.2.1.1 | ATCol_0_2G49600 or ATCol_0_3G54120 | -
D-fructose-1,6-bisphosphate D-glyceraldehyde-3-phosphate-lyase (glycerone-phosphate-forming) | Fructose 1,6-bisphosphate <-> 4 H+, proton + Dihydroxyacetone phosphate + Glyceraldehyde 3-phosphate | chloroplast | 4.1.2.13 | ATCol_0_2G15630 or ATCol_0_2G27150 or ATCol_0_4G49800 | -
dATP:pyruvate 2-O-phosphotransferase | Phosphoenolpyruvate + H+, proton + dADP -> Pyruvate + dATP | chloroplast | 2.7.1.40 | (ATCol_0_1G38420 and ATCol_0_3G31320) or (ATCol_0_3G31320 and ATCol_0_5G50560) | -
D-alanine:2-oxoglutarate aminotransferase | alpha-Ketoglutarate, 2-Oxoglutarate + H+, proton + D-Alanine <-> Pyruvate + D-Glutamate | chloroplast | 2.6.1.21 | At5g57850 | -
pyruvate:carbon-dioxide ligase (ADP-forming) | Adenosine 5-triphosphate + Pyruvate + Bicarbonate -> Adenosine 5-diphosphate + Orthophosphate + Oxaloacetate + H+, proton | chloroplast | 6.4.1.1 | Potri.010G183200 or Potri.008G074100 | -
geranylgeranyl reductase | 3 Nicotinamide adenine dinucleotide phosphate - reduced + 3 H+, proton + Geranylgeranyl_diphosphate -> 3 Nicotinamide adenine dinucleotide phosphate + [PR010401] Phytyl_diphosphate | chloroplast | 1.3.1.83 | ATCol_0_1G65390 | -
shikimate:NADP+ 3-oxidoreductase | Nicotinamide adenine dinucleotide phosphate - reduced + H+, proton + 3-Dehydroshikimate -> Nicotinamide adenine dinucleotide phosphate + Shikimate | chloroplast | 1.1.1.25, 1.1.1.282 | ATCol_0_3G15250 | -
SA kinase | Adenosine 5-triphosphate + Shikimate -> Adenosine 5-diphosphate + H+, proton + Shikimate 3-phosphate | chloroplast | 2.7.1.71 | - | -
5-Amino-2-oxopentanoate:2-oxoglutarate aminotransferase | alpha-Ketoglutarate, 2-Oxoglutarate + H+, proton + L-Histidinol phosphate <-> Glutamate + 3-(Imidazol-4-yl)-2-oxopropyl phosphate | chloroplast | 2.6.1.9 | ATCol_0_1G62920 | -
L-glutamate:L-cysteine gamma-ligase (ADP-forming) | Adenosine 5-triphosphate + Glutamate + Cysteine -> Adenosine 5-diphosphate + Orthophosphate + gamma-L-Glutamyl-L-cysteine | chloroplast | 6.3.2.2 | ATCol_0_4G34540 | -
gamma-L-glutamyl-L-cysteine:glycine ligase (ADP-forming) | Adenosine 5-triphosphate + Glycine + gamma-L-Glutamyl-L-cysteine -> Adenosine 5-diphosphate + Orthophosphate + Glutathione + 2 H+, proton | chloroplast | 6.3.2.3 | At5g27380 | -
glutathione:hydrogen-peroxide oxidoreductase | Hydrogen peroxide + 2 Glutathione -> 2 H2O, water + Glutathione disulfide | chloroplast | 1.11.1.9 | At4g31870 | -
Phosphoribosyl-ATP pyrophosphohydrolase | H2O, water + 1-(5-Phospho-D-ribosyl)-ATP -> Diphosphate, Pyrophosphate + 3 H+, proton + Phosphoribosyl-AMP | chloroplast | 3.6.1.31 | ATCol_0_1G37900 | -
geranylgeranyl pyrophosphate synthetase d0 | [PR0101] Isopentenyl_diphosphate + [PR010301] trans_trans-Farnesyl_diphosphate <-> Diphosphate, Pyrophosphate + Geranylgeranyl_diphosphate | chloroplast | 2.5.1.29 | At1g17050 or At1g78510 or ATCol_0_2G24630 or ATCol_0_3G23060 or ATCol_0_3G23080 or ATCol_0_3G37200 or ATCol_0_3G37920 or ATCol_0_3G23060 or ATCol_0_3G23080 or ATCol_0_3G37200 or ATCol_0_3G37920 or ATCol_0_3G23060 or ATCol_0_3G23080 or ATCol_0_3G37200 or ATCol_0_3G37920 or ATCol_0_3G23060 or ATCol_0_3G23080 or ATCol_0_3G37200 or ATCol_0_3G37920 or ATCol_0_3G23060 or ATCol_0_3G23080 or ATCol_0_3G37200 or ATCol_0_3G37920 or ATCol_0_2G24630 or (ATCol_0_4G49310 and ATCol_0_2G24630) | -
rxn12008 | Diphosphate, Pyrophosphate + all-trans-Octaprenyl diphosphate -> [PR0101] Isopentenyl_diphosphate + all-trans-Heptaprenyl diphosphate | chloroplast | 2.5.1.- | At4g36810 or At1g78510 or At3g14530 or At2g18620 or At3g29430 or At3g14550 or At1g22940 or At3g14510 or At3g32040 | -
isopentenyl-diphosphate Delta3-Delta2-isomerase | [PR0101] Isopentenyl_diphosphate <-> Dimethylallyl_diphosphate | chloroplast | 5.3.3.2 | ATCol_0_3G11760 or ATCol_0_5G23570 | -
dimethylallyltranstransferase_d0 | [PR0101] Isopentenyl_diphosphate + Dimethylallyl_diphosphate -> Diphosphate, Pyrophosphate + Geranyl_diphosphate | chloroplast | 2.5.1.1 | - | -
UMP:diphosphate phospho-alpha-D-ribosyltransferase | Diphosphate, Pyrophosphate + Uridine 5-phosphate <-> Uracil + 5-Phosphoribosyl 1-pyrophosphate | chloroplast | 2.4.2.9 | At3g53900 | -
quinolinic acid phosphoribosyltransferase | 2 H+, proton + 5-Phosphoribosyl 1-pyrophosphate + quinolinate -> CO2, carbon dioxide + Diphosphate, Pyrophosphate + Nicotinic acid ribonucleotide | chloroplast | 2.4.2.19 | - | -
guanosine-3',5'-bis(diphosphate) 3'-diphosphohydrolase | H2O, water + Guanosine 3',5'-bis(diphosphate) <-> Diphosphate, Pyrophosphate + Guanosine diphosphate + H+, proton | chloroplast | 3.1.7.2 | GRMZM2G086714_T01.CDS or GRMZM2G106931_T01.CDS | -
R12638 | [PR0101] Isopentenyl_diphosphate + Neryl diphosphate <-> Diphosphate, Pyrophosphate + 2-cis,6-cis-Farnesyl diphosphate | chloroplast | 2.5.1.142, 2.5.1.92 | K7WQ45 | -
R12639 | [PR0101] Isopentenyl_diphosphate + 2-cis,6-cis-Farnesyl diphosphate <-> Diphosphate, Pyrophosphate + Nerylneryl diphosphate | chloroplast | 2.5.1.142 | K7WQ45 | -
beta-D-Glucose 6-phosphate ketol-isomerase | 2 H+, proton + beta-D-glucose 6-phosphate <-> D-Fructose 6-phosphate | chloroplast | 5.3.1.9 | ATCol_0_4G35980 | -
ITP:D-fructose-6-phosphate 1-phosphotransferase | ITP + D-Fructose 6-phosphate -> IDP + Fructose 1,6-bisphosphate | chloroplast | 2.7.1.11 | ATCol_0_2G28080 or ATCol_0_5G58700 | -
D-mannose-6-phosphate aldose-ketose-isomerase | 2 H+, proton + D-Mannose 6-phosphate <-> D-Fructose 6-phosphate | chloroplast | 5.3.1.8 | Potri.004G099100 or Potri.017G115500 | -
isopentenyl-diphosphate:ferredoxin oxidoreductase | 2 H+, proton + 2 Reduced ferredoxin + [PR0101] 1-Hydroxy-2-methyl-2-butenyl_4-diphosphate -> H2O, water + [PR0101] Isopentenyl_diphosphate + 2 Oxidized ferredoxin | chloroplast | 1.17.7.4 | ATCol_0_4G45410 | -
1-(5-phospho-D-ribosyl)-AMP 1,6-hydrolase | H2O, water + Phosphoribosyl-AMP -> 5-(5-Phospho-D-ribosylaminoformimino)-1-(5-phosphoribosyl)-imidazole-4-carboxamide | chloroplast | 3.5.4.19 | ATCol_0_1G37900 | -
N-(5'-phospho-D-ribosylformimino)-5-amino-1- (5''-phospho-D-ribosyl)-4-imidazolecarboxamide ketol-isomerase; | 5-(5-Phospho-D-ribosylaminoformimino)-1-(5-phosphoribosyl)-imidazole-4-carboxamide -> N-(5'-Phospho-D-1'-ribulosylformimino)-5-amino-1-(5''-phospho-D-ribosyl)-4-imidazolecarboxamide | chloroplast | 5.3.1.16 | - | -
5-[(5-phospho-1-deoxy-D-ribulos-1-ylamino)methylideneamino]-1-(5-phospho-beta-D-ribosyl)imidazole-4-carboxamide D-erythro-1-(imidazol-4-yl)glycerol 3-phosphate-lyase (L-glutamine-hydrolysing; 5-amino-1-(5-phospho-beta-D-ribosyl)imidazole-4-carboxamide-forming) | Glutamine + N-(5'-Phospho-D-1'-ribulosylformimino)-5-amino-1-(5''-phospho-D-ribosyl)-4-imidazolecarboxamide -> Glutamate + 3 H+, proton + D-erythro-1-(Imidazol-4-yl)glycerol 3-phosphate + 5-amino-1-(5-phospho-D-ribosyl)imidazole-4-carboxamide | chloroplast | 4.3.2.10 | ATCol_0_4G38250 | -
Gln synthetase | Adenosine 5-triphosphate + Ammonia + Glutamate -> Adenosine 5-diphosphate + Orthophosphate + Glutamine + H+, proton | chloroplast | 6.3.1.2 | ATCol_0_5G34880 | -
xanthosine-5'-phosphate:L-glutamine amido-ligase (AMP-forming) | H2O, water + Adenosine 5-triphosphate + Glutamine + Xanthosine 5'-phosphate -> Diphosphate, Pyrophosphate + Adenosine 5-monophosphate + Glutamate + 2 H+, proton + GMP | chloroplast | 6.3.5.2 | GRMZM2G029573_T02.CDS or GRMZM2G029573_T03.CDS or GRMZM2G029573_T04.CDS or GRMZM2G147450_T03.CDS or GRMZM2G147450_T01.CDS or GRMZM2G147450_T02.CDS or GRMZM2G029573_T01.CDS | -
AMP,sulfite:thioredoxin-disulfide oxidoreductase (adenosine-5'-phosphosulfate-forming) | Adenosine 5-monophosphate + 2 H+, proton + Sulfite + Thioredoxin disulfide -> Adenosine 5-phosphosulfate + Thioredoxin | chloroplast | 1.8.4.10 | A0A1S3AZP0 | -
ATP:adenylylsulfate 3'-phosphotransferase | Adenosine 5-triphosphate + 3 H+, proton + Adenosine 5-phosphosulfate -> Adenosine 5-diphosphate + 3'-Phosphoadenylyl sulfate | chloroplast | 2.7.1.25 | At2g14750 or At5g67520 or At4g39940 | -
3'-phospho-5'-adenylyl sulfate 3'-phosphohydrolase | H2O, water + 3'-Phosphoadenylyl sulfate -> Orthophosphate + 4 H+, proton + Adenosine 5-phosphosulfate | chloroplast | 3.1.3.7 | - | -
dimethylallyl diphosphate:ferredoxin oxidoreductase | 2 H+, proton + 2 Reduced ferredoxin + [PR0101] 1-Hydroxy-2-methyl-2-butenyl_4-diphosphate -> H2O, water + 2 Oxidized ferredoxin + Dimethylallyl_diphosphate | chloroplast | 1.17.7.4 | ATCol_0_4G45410 | -
DAP aminotransferase | H2O, water + Glutamate + H+, proton + 2,3,4,5-Tetrahydrodipicolinate -> alpha-Ketoglutarate, 2-Oxoglutarate + Diaminopimelate | chloroplast | 2.6.1.83 | ATCol_0_4G44710 | -
L-glutamate:ferredoxin oxidoreductase (deaminating) | Ammonia + alpha-Ketoglutarate, 2-Oxoglutarate + 2 H+, proton + 2 Reduced ferredoxin -> H2O, water + Glutamate + 2 Oxidized ferredoxin | chloroplast | 1.4.7.1 | ATCol_0_2G45610 or ATCol_0_5G12860 or ATCol_0_5G51060 | -
adenosine-3',5'-bisphosphate 3'-phosphohydrolase | H2O, water + Adenosine 3',5'-bisphosphate -> Orthophosphate + Adenosine 5-monophosphate | chloroplast | 3.1.3.7, 3.1.3.97 | - | -
adenosine 5'-monophosphate phosphohydrolase | H2O, water + Adenosine 5-monophosphate -> Orthophosphate + Adenosine | chloroplast | 3.1.3.5 | GRMZM2G044819_T01.CDS or GRMZM2G044819_T02.CDS or GRMZM2G044819_T03.CDS | -
ATP:adenosine 5'-phosphotransferase | Adenosine 5-triphosphate + Adenosine -> Adenosine 5-diphosphate + Adenosine 5-monophosphate + H+, proton | chloroplast | 2.7.1.20 | GRMZM2G144245_T01.CDS or GRMZM2G051842_T01.CDS or GRMZM2G171400_T01.CDS or GRMZM2G473104_T01.CDS or GRMZM2G072091_T01.CDS or GRMZM2G121128_T01.CDS or GRMZM2G051842_T02.CDS | -
AMP aminohydrolase | H2O, water + Adenosine 5-monophosphate + H+, proton -> Ammonia + Inosine 5-Monophosphate | chloroplast | 3.5.4.17, 3.5.4.6 | Potri.006G102000 or Potri.016G119300 or Potri.010G034800 | -
IMP_L-Aspartate ligase | Guanosine triphosphate + Aspartate + Inosine 5-Monophosphate -> Orthophosphate + Guanosine diphosphate + 2 H+, proton + adenylo-succinate | chloroplast | 6.3.4.4 | ATCol_0_3G51330 | -
tRNA (N6-dimethylallyladenosine):sulfur-donor,S-adenosyl-L-methionine C2-methylthiotransferase | Nicotinamide adenine dinucleotide phosphate - reduced + 2 S-Adenosylmethionine + tRNA containing 6-isopentenyladenosine + Sulfur donor <-> Nicotinamide adenine dinucleotide phosphate + Adenosylhomocysteine + L-Methionine + H+, proton + 5'-Deoxyadenosine + 2-Methylthio-N6-dimethylallyladenine in tRNA | chloroplast | 2.8.4.3 | ATCol_0_4G47340 | -
R10646 | Nicotinamide adenine dinucleotide phosphate - reduced + S-Adenosylmethionine + tRNA containing 6-isopentenyladenosine + Sulfur donor <-> Nicotinamide adenine dinucleotide phosphate + L-Methionine + 5'-Deoxyadenosine + 2-Thio-N6-dimethylallyladenine in tRNA | chloroplast | 2.8.4.3 | ATCol_0_4G47340 | -
R10647 | S-Adenosylmethionine + 2-Thio-N6-dimethylallyladenine in tRNA <-> Adenosylhomocysteine + H+, proton + 2-Methylthio-N6-dimethylallyladenine in tRNA | chloroplast | 2.8.4.3 | ATCol_0_4G47340 | -
ATP:HCO3- phosphotransferase | Adenosine 5-triphosphate + 2 H+, proton + Bicarbonate -> Adenosine 5-diphosphate + Carboxyphosphate | chloroplast | 6.3.5.5 | ATCol_0_1G36130 or ATCol_0_3G35660 | -
R10949 | Ammonia + Carboxyphosphate -> Orthophosphate + 3 H+, proton + Carbamate | chloroplast | 6.3.5.5 | ATCol_0_1G36130 or ATCol_0_3G35660 | -
ATP sulfurylase | Adenosine 5-triphosphate + Sulfate + H+, proton -> Diphosphate, Pyrophosphate + Adenosine 5-phosphosulfate | chloroplast | 2.7.7.4 | ATCol_0_3G31240 or ATCol_0_4G26110 or ATCol_0_5G41830 | -
adenylylsulfate sulfohydrolase | H2O, water + Adenosine 5-phosphosulfate -> Adenosine 5-monophosphate + Sulfate + 2 H+, proton | chloroplast | 3.6.2.1 | At3g56490 | -
Fd-NO2 reductase | 8 H+, proton + Nitrite + 6 Reduced ferredoxin -> 2 H2O, water + Ammonia + 6 Oxidized ferredoxin | chloroplast | 1.7.7.1 | ATCol_0_2G22170 | -
GTP phosphohydrolase | H2O, water + Guanosine triphosphate -> Orthophosphate + Guanosine diphosphate + H+, proton | chloroplast | 3.6.1.5, 3.6.5.1, 3.6.5.2, 3.6.5.3 | OtCpg00250 | -
SO3 reductase | 7 H+, proton + Sulfite + 6 Reduced ferredoxin -> 3 H2O, water + 6 Oxidized ferredoxin + Hydrosulfide | chloroplast | 1.8.7.1 | ATCol_0_5G13240 | -
L-cysteinylglycine dipeptidase | H2O, water + Cys-Gly -> Glycine + Cysteine | chloroplast | 3.4.11.1, 3.4.11.2, 3.4.11.23, 3.4.13.- | At4g30910 or At4g30920 | -
L-cysteine:sulfur-acceptor sulfurtransferase | Cysteine + [Protein]-L-cysteine <-> L-Alanine + [Protein]-S-sulfanyl-L-cysteine | chloroplast | 2.8.1.7 | ATCol_0_1G17090 | -
[enzyme]-S-sulfanylcysteine:sulfur-acceptor sulfurtransferase | [Protein]-L-cysteine + [Enzyme]-S-sulfanylcysteine <-> [Enzyme]-cysteine + [Protein]-S-sulfanyl-L-cysteine | chloroplast | 2.8.1.7 | ATCol_0_1G17090 | -
R12690 | [Protein]-S-sulfanyl-L-cysteine + Thioredoxin -> H+, proton + Hydrosulfide + [Protein]-L-cysteine + Thioredoxin disulfide | chloroplast | 2.8.1.2 | - | -
DAP decarboxylase | H+, proton + meso-Diaminopimelate -> CO2, carbon dioxide + Lysine | chloroplast | 4.1.1.20 | ATCol_0_3G22910 or ATCol_0_5G19620 | -
formate:NADP+ oxidoreductase | Nicotinamide adenine dinucleotide phosphate + Formate <-> Nicotinamide adenine dinucleotide phosphate - reduced + CO2, carbon dioxide | chloroplast | 1.17.1.10 | GRMZM2G085078_T01.CDS or GRMZM2G085078_T02.CDS | -
(E)-4-hydroxy-3-methylbut-2-enyl-diphosphate synthase | H+, proton + 2 Reduced ferredoxin + 2-C-Methyl-D-erythritol 2 4-cyclodiphosphate -> H2O, water + 2 Oxidized ferredoxin + [PR0101] 1-Hydroxy-2-methyl-2-butenyl_4-diphosphate | chloroplast | 1.17.7.1 | - | -
3-aminopropanal:NAD+ oxidoreductase | H2O, water + Nicotinamide adenine dinucleotide + 3-Aminopropanal -> Nicotinamide adenine dinucleotide - reduced + H+, proton + beta-Alanine | chloroplast | 1.2.1.19, 1.2.1.3, 1.2.1.5 | At4g34240 or At1g74920 | -
adomet-dependent methyltransferase | S-Adenosylmethionine + Tetrahydropteroyltri-L-glutamate <-> Adenosylhomocysteine + H+, proton + 5-Methyltetrahydropteroyltri-L-glutamate | chloroplast | 2.1.1.- | - | -
ATP:dGDP phosphotransferase | Adenosine 5-triphosphate + H+, proton + dGDP -> Adenosine 5-diphosphate + dGTP | chloroplast | 2.7.4.6 | At4g11010 or At5g63310 or At4g23900 | -
dGTP:pyruvate 2-O-phosphotransferase | Phosphoenolpyruvate + 2 H+, proton + dGDP -> Pyruvate + dGTP | chloroplast | 2.7.1.40 | (At1g32440 and At3g22960) or (At3g22960 and At5g52920) | -
(R)-S-Lactoylglutathione methylglyoxal-lyase (isomerizing) | (R)-S-Lactoylglutathione <-> Glutathione + H+, proton + Methylglyoxal | chloroplast | 4.4.1.5 | At1g67280 | -
glutathione gamma-glutamylaminopeptidase | H2O, water + Glutathione -> Glutamate + Cys-Gly | chloroplast | 3.4.19.13 | unknown gene | -
glutamate racemase | Glutamate + H+, proton <-> D-Glutamate | chloroplast | 5.1.1.3 | A0A9Q0BYR0 | -
ATP:adenylylsulfate 3'-phosphotransferase | Adenosine 5-triphosphate + H+, proton + Adenylyl selenate -> Adenosine 5-diphosphate + 3'-Phosphoadenylyl selenate | chloroplast | 2.7.1.25 | At2g14750 or At5g67520 or At4g39940 | -
rxn11637 | Nicotinamide adenine dinucleotide phosphate - reduced + 3'-Phosphoadenylyl selenate -> Nicotinamide adenine dinucleotide phosphate + 5 H+, proton + Selenite + Adenosine 3',5'-bisphosphate | chloroplast | - | unknown gene | -
geranylgeranyl-diphosphate:isopentenyl-diphosphate transtransferase | 3 H+, proton + [PR0101] Isopentenyl_diphosphate + Geranylgeranyl_diphosphate -> Diphosphate, Pyrophosphate + all-trans-Pentaprenyl diphosphate | chloroplast | 2.5.1.81 | A0A0U3BRC5 | -
PPTT | [PR0101] Isopentenyl_diphosphate + all-trans-Pentaprenyl diphosphate -> Diphosphate, Pyrophosphate + all-trans-Hexaprenyl diphosphate | chloroplast | 2.5.1.- | At4g36810 or At1g78510 or At3g14530 or At2g18620 or At3g29430 or At3g14550 or At1g22940 or At3g14510 or At3g32040 | -
trans-hexaprenyltranstransferase | [PR0101] Isopentenyl_diphosphate + all-trans-Hexaprenyl diphosphate -> Diphosphate, Pyrophosphate + all-trans-Heptaprenyl diphosphate | chloroplast | 2.5.1.- | At4g36810 or At1g78510 or At3g14530 or At2g18620 or At3g29430 or At3g14550 or At1g22940 or At3g14510 or At3g32040 | -
(E)-heptaprenyl-diphosphate:isopentenyl-diphosphate heptaprenyltranstransferase | [PR0101] Isopentenyl_diphosphate + all-trans-Heptaprenyl diphosphate -> Diphosphate, Pyrophosphate + all-trans-Octaprenyl diphosphate | chloroplast | - | At4g36810 or At1g78510 or At3g14530 or At2g18620 or At3g29430 or At3g14550 or At1g22940 or At3g14510 or At3g32040 | -
(E)-octaprenyl-diphosphate:isopentenyl-diphosphate octaprenyltranstransferase | [PR0101] Isopentenyl_diphosphate + all-trans-Octaprenyl diphosphate -> Diphosphate, Pyrophosphate + all-trans-Nonaprenyl diphosphate | chloroplast | 2.5.1.- | At4g36810 or At1g78510 or At3g14530 or At2g18620 or At3g29430 or At3g14550 or At1g22940 or At3g14510 or At3g32040 | -